Methylglyoxal Metabolism in Escherichia coli str. K-12 substr. MG1655
Subsystem of OFructModel (HelgeMonsson/MasterThesis), a genome-scale metabolic model of Escherichia coli str. K-12 substr. MG1655. It holds 9 reactions and 10 genes.
The model file names no subsystems; reactions are grouped by the subsystem or pathway that their identifiers have in BiGG, VMH, KEGG or MetaCyc, so a group may be only a fragment of its pathway.

reaction | equation | compartment | EC | gene rule | PMID
AACTOOR: Aminoacetone:oxygen oxidoreductase(deaminating)(flavin-containing) | Aminoacetone + H2O + O2 -> Hydrogen peroxide + Methylglyoxal + Ammonium | cytosol | 1.4.3.21, 1.4.3.4, 1.4.3.6 | - | -
ALR2: Aldose reductase (methylglyoxal) | H+ + Methylglyoxal + NADPH -> Acetol cytosol + NADP+ | cytosol | 1.1.1, 1.1.1.- | dkgA or dkgB or yeaE or gpr | -
ALR2x: Aldose reductase (methylglyoxal) (nadh) | H+ + Methylglyoxal + NADH -> Acetol cytosol + NAD+ | cytosol | - | ydjG | -
GLYOX3: Glyoxalase III | H2O + Methylglyoxal -> H+ + D-Lactate | cytosol | 4.2.1.130 | hchA | -
LALDO2x: D-Lactaldehyde:NAD+ 1-oxidoreductase | H+ + Methylglyoxal + NADH -> D-Lactaldehyde + NAD+ | cytosol | 1.1.1.78, 1.1.1.79 | gldA | -
LALDO3: L-Lactaldehyde:NADP+ 1-oxidoreductase | H+ + Methylglyoxal + NADPH -> L-Lactaldehyde + NADP+ | cytosol | 1.1.1.283, 1.2.1.49 | - | -
LGTHL: Lactoylglutathione lyase | Reduced glutathione + Methylglyoxal -> (R)-S-Lactoylglutathione | cytosol | 4.4.1.5 | gloA | -
GLYOX: Hydroxyacylglutathione hydrolase | H2O + (R)-S-Lactoylglutathione -> Reduced glutathione + H+ + D-Lactate | cytosol | 3.1.2.6 | gloB | -
MGSA: Methylglyoxal synthase | Dihydroxyacetone phosphate -> Methylglyoxal + Phosphate | cytosol | 4.2.3.3 | mgsA | -

Genes: dkgA, dkgB, yeaE, gpr, ydjG, gloB, hchA, gldA, gloA, mgsA